One subsystem of Generated by homology with MetaCyc database (JunGeng/Microbiota-D3), a genome-scale metabolic model of an organism or community that the file does not name: 5 reactions and 5 genes.

reaction | equation | compartment | EC | gene rule | PMID
diphosphomevalonate decarboxylase;mevalonate diphosphate decarboxylase | ATP + (R)-mevalonate diphosphate -> ADP + CO2 + isopentenyl diphosphate + phosphate | system | 4.1.1.33 | WP_076631865.1 | -
isopentenyl-diphosphate Delta-isomerase;isopentenyl-diphosphate delta-isomerase;isopentenyl diphosphate isomerase;isopentenyl pyrophosphate isomerase;IPP isomerase | isopentenyl diphosphate <-> dimethylallyl diphosphate | system | 5.3.3.2 | WP_076631866.1 | -
acetyl-CoA C-acetyltransferase;acetoacetyl-CoA thiolase;acetyl-CoA acetyltransferase;acetoacetyl-CoA beta-ketothiolase | 2 acetyl-CoA <-> acetoacetyl-CoA + coenzyme A | system | 2.3.1.9 | WP_089535135.1 | -
hydroxymethylglutaryl CoA synthase;hydroxymethylglutaryl-CoA synthase;hydroxymethyl glutaryl-CoA synthase | acetoacetyl-CoA + acetyl-CoA + H2O <-> (S)-3-hydroxy-3-methylglutaryl-CoA + coenzyme A + H+ | system | 2.3.3.10 | WP_056936432.1 | -
mevalonate kinase | ATP + (R)-mevalonate <-> ADP + (R)-mevalonate 5-phosphate + H+ | system | 2.7.1.36 | WP_082267793.1 | -

Genes: WP_076631866.1, WP_056936432.1, WP_076631865.1, WP_089535135.1, WP_082267793.1

Subsystem: isoprene biosynthesis II (engineered)